One subsystem of The Consensus Genome-Scale Metabolic Model of Yeast (nsdeshmukh306-ai/cncm-i745-digital-twin), a genome-scale metabolic model of Saccharomyces cerevisiae S288C: 23 reactions and 12 genes.

- 2-oxobutanoate + H+ + pyruvate -> (S)-2-acetyl-2-hydroxybutanoate + CO2 in the mitochondrion. 2-aceto-2-hydroxybutanoate synthase (EC 2.2.1.6), encoded by (ILV6 [YCL009C] and ILV2 [YMR108W]) or ILV2 [YMR108W]. PMID 8972574.
- (S)-2-acetyl-2-hydroxybutanoate + H+ + NADPH -> (2R,3R)-2,3-dihydroxy-3-methylpentanoate + NADP(+) in the mitochondrion. ketol-acid reductoisomerase (2-aceto-2-hydroxybutanoate) (EC 1.1.1.86), encoded by ILV5 [YLR355C]. PMID 3027658.
- (2R,3R)-2,3-dihydroxy-3-methylpentanoate -> (S)-3-methyl-2-oxopentanoate + H2O in the mitochondrion. dihydroxy-acid dehydratase (2,3-dihydroxy-3-methylpentanoate) (EC 4.2.1.9), encoded by ILV3 [YJR016C]. PMID 14576278.
- 2-oxoglutarate + L-isoleucine <-> (S)-3-methyl-2-oxopentanoate + L-glutamate in the mitochondrion. isoleucine transaminase (EC 2.6.1.42), encoded by BAT1 [YHR208W]. PMID 8798704.
- 2-oxoglutarate + L-leucine <-> 4-methyl-2-oxopentanoate + L-glutamate in the mitochondrion. leucine transaminase (EC 2.6.1.42), encoded by BAT1 [YHR208W]. PMID 8798704.
- 2-oxoglutarate + L-valine <-> 3-methyl-2-oxobutanoate + L-glutamate in the mitochondrion. valine transaminase, mitochondiral (EC 2.6.1.42), encoded by BAT1 [YHR208W]. PMID 9748245.
- 3-methyl-2-oxobutanoate + acetyl-CoA + H2O -> 2-isopropylmalate + CoA + H+ in the mitochondrion. 2-isopropylmalate synthase (EC 2.3.3.13), encoded by LEU4 [YNL104C]. PMID 6090272.
- (2S)-2-isopropyl-3-oxosuccinate + H+ -> 4-methyl-2-oxopentanoate + CO2 in the mitochondrion. 2-oxo-4-methyl-3-carboxypentanoate decarboxylation (EC 2.6.1.42), no gene assigned.
- (2R,3S)-3-isopropylmalate <-> 2-isopropylmaleic acid + H2O in the cytoplasm. 3-isopropylmalate dehydratase (EC 4.2.1.33), encoded by LEU1 [YGL009C]. PMID 3071717.
- 2-isopropylmaleic acid + H2O <-> 2-isopropylmalate in the cytoplasm. 2-isopropylmalate hydratase (EC 4.2.1.33), encoded by LEU1 [YGL009C]. PMID 3071717.
- (2R,3S)-3-isopropylmalate + NAD -> (2S)-2-isopropyl-3-oxosuccinate + H+ + NADH in the cytoplasm. 3-isopropylmalate dehydrogenase (EC 1.1.1.85), encoded by LEU2 [YCL018W]. PMID 6297759.
- (2S)-2-isopropyl-3-oxosuccinate + H+ -> 4-methyl-2-oxopentanoate + CO2 in the cytoplasm. 2-oxo-4-methyl-3-carboxypentanoate decarboxylation (EC 2.6.1.42), no gene assigned.
- 2-oxoglutarate + L-leucine <-> 4-methyl-2-oxopentanoate + L-glutamate in the cytoplasm. leucine transaminase (EC 2.6.1.42), encoded by BAT2 [YJR148W]. PMID 9748245.
- 2-oxoglutarate + L-isoleucine <-> (S)-3-methyl-2-oxopentanoate + L-glutamate in the cytoplasm. isoleucine transaminase (EC 2.6.1.42), encoded by BAT2 [YJR148W]. PMID 8798704.
- 2-oxoglutarate + L-valine <-> 3-methyl-2-oxobutanoate + L-glutamate in the cytoplasm. valine transaminase (EC 2.6.1.42), encoded by BAT2 [YJR148W]. PMID 9748245.
- 3-methyl-2-oxobutanoate + acetyl-CoA + H2O -> 2-isopropylmalate + CoA + H+ in the cytoplasm. 2-isopropylmalate synthase (EC 2.3.3.13), encoded by LEU4 [YNL104C] or LEU9 [YOR108W]. PMID 6090272.
- H+ + 2 pyruvate -> 2-acetyllactic acid + CO2 in the mitochondrion. acetolactate synthase (EC 2.2.1.6), encoded by (ILV6 [YCL009C] and ILV2 [YMR108W]) or ILV2 [YMR108W]. PMID 8972574.
- 2-acetyllactic acid + H+ + NADPH -> (R)-2,3-dihydroxy-3-methylbutanoate + NADP(+) in the mitochondrion. acetohydroxy acid isomeroreductase (EC 1.1.1.86), encoded by ILV5 [YLR355C]. PMID 8972574.
- (R)-2,3-dihydroxy-3-methylbutanoate -> 3-methyl-2-oxobutanoate + H2O in the mitochondrion. dihydroxy-acid dehydratase (2,3-dihydroxy-3-methylbutanoate) (EC 4.2.1.9), encoded by ILV3 [YJR016C]. PMID 14576278.
- H2O + 3-hydroxy-2-methylpropanoyl-CoA -> CoA + H+ + 3-hydroxy-2-methylpropanoate in the mitochondrion. 3-Hydroxy-2-methylpropanoyl-CoA hydrolase (EC 3.1.2.4), encoded by EHD3 [YDR036C]. added after new annotation (PR #142) | rxnDirection curated (PR #227)
- H2O + NAD + (S)-Methylmalonate semialdehyde <-> 2 H+ + NADH + Methylmalonate in the cytoplasm. (S)-Methylmalonate semialdehyde:NAD+ oxidoreductase (EC 1.2.1.3), encoded by HFD1 [YMR110C]. added after new annotation (PR #142)
- NAD + (2R,3S)-3-methylmalate -> 2-oxobutanoate + CO2 + NADH in the cytoplasm. (2R,3S)-3-methylmalate:NAD+ oxidoreductase (EC 1.1.1.-, 1.1.1.85), no gene assigned. metabolites observed in metabolomics data (PR #156)
- H2O + 3-hydroxyisobutyryl-CoA <-> CoA + H+ + 3-hydroxyisobutyrate in the mitochondrion. (S)-3-hydroxyisobutyryl-CoA hydrolase (EC 3.1.2.4), encoded by EHD3 [YDR036C]. New rxns from databases curation (PR #304)

Subsystem: Valine, leucine and isoleucine metabolism